Bacteroides ovatus SD CC 2a (cgj-tang/MAMBO_MCMC_run): Peptidoglycan Metabolism
Organism: Bacteroides xylanisolvens SD CC 2a
4 reactions and 3 genes.
The model file names no subsystems; reactions are grouped by the subsystem or pathway that their identifiers have in BiGG, VMH, KEGG or MetaCyc, so a group may be only a fragment of its pathway.

1. glutamine synthetase (uaaAgld) (GLNSP1), EC 6.3.1.2
   ATP + Ammonium + Undecaprenyl-diphospho-N-acetylmuramoyl-(N-acetylglucosamine)-L-alanyl-D-glutamyl-L-lysyl-D-alanyl-D-alanine => ADP + H+ + phosphate + Undecaprenyl-diphospho-N-acetylmuramoyl-(N-acetylglucosamine)-L-alanyl-D-glutaminyl-L-lysyl-D-alanyl-D-alanine  (cytosol)
   Genes: 0000000.0.peg.4033

2. phospho-N-acetylmuramoyl-pentapeptide-transferase (gamma-glutamate) (PAPPT2), EC 2.7.8.13
   UDP-N-acetylmuramoyl-L-alanyl-gamma-D-glutamyl-L-lysyl-D-alanyl-D-alanine + Undecaprenyl phosphate => Undecaprenyl-diphospho-N-acetylmuramoyl-L-alanyl-gamma-D-glutamyl-L-lysyl-D-alanyl-D-alanine + UMP  (cytosol)
   Genes: 0000000.0.peg.3018

3. UDP-N-acetylglucosamine-N-acetylmuramyl-(pentapeptide)pyrophosphoryl-undecaprenol N-acetylglucosamine transferase (UAGPT2), EC 2.4.1.227
   Undecaprenyl-diphospho-N-acetylmuramoyl-L-alanyl-gamma-D-glutamyl-L-lysyl-D-alanyl-D-alanine + UDP-N-acetyl-alpha-D-glucosamine(2-) => H+ + Undecaprenyl-diphospho-N-acetylmuramoyl-(N-acetylglucosamine)-L-alanyl-gamma-D-glutamyl-L-lysyl-D-alanyl-D-alanine + UDP  (cytosol)
   Genes: 0000000.0.peg.3021

4. glutamine synthetase (uaaGgla) (GLNSP2), EC 6.3.1.2
   ATP + Ammonium + Undecaprenyl-diphospho-N-acetylmuramoyl-(N-acetylglucosamine)-L-alanyl-gamma-D-glutamyl-L-lysyl-D-alanyl-D-alanine => ADP + H+ + phosphate + Undecaprenyl-diphospho-N-acetylmuramoyl-(N-acetylglucosamine)-L-alanyl-D-isoglutaminyl-L-lysyl-D-alanyl-D-alanine  (cytosol)
   Genes: 0000000.0.peg.4033

Genes: 0000000.0.peg.4033, 0000000.0.peg.3018, 0000000.0.peg.3021